168471.0 (lanl/friendlyNets): Reactions with no subsystem (part 2 of 2)
Organism: Laribacter hongkongensis
239 reactions and 201 genes.

- N-Acetyl-D-glucosamine(anhydrous)N-Acetylmuramyl-tripeptide + H2O <=> L-alanine-D-glutamate-meso-2,6-diaminoheptanedioate + N-Acetyl-D-glucosamine(anhydrous)N-Acetylmuramic acid in the cytosol. N-Acetyl-D-glucosamine(anhydrous)N-Acetylmuramyl-tripeptide amidase, encoded by WP_088861283.1 or WP_088859838.1.
- 1,6-anhydrous-N-Acetylmuramyl-tripeptide + H2O <=> L-alanine-D-glutamate-meso-2,6-diaminoheptanedioate + 1,6-anhydrous-N-Acetylmuramate in the cytosol. anhydrous-N-Acetylmuramyl-tripeptide amidase, encoded by WP_088861283.1 or WP_088859838.1.
- 1,6-anhydrous-N-Acetylmuramate + H2O + ATP => MurNAc 6-phosphate + ADP in the cytosol. 1,6-anhydrous-N-Acetylmuramate kinase, encoded by WP_088861230.1.
- 1,2-Diisopentadecanoyl-sn-glycerol + ATP <=> 1,2-diisopentadecanoyl-sn-glycerol 3-phosphate + ADP in the cytosol. isopentadecanoyl-Diacylglycerol kinase (EC 2.7.1.107), encoded by WP_232054633.1.
- CTP + 1,2-diisopentadecanoyl-sn-glycerol 3-phosphate => PPi + H+ + CDP-1,2-diisopentadecanoylglycerol in the cytosol. isopentadecanoyl-phosphatidate cytidylyltransferase (EC 2.7.7.41), encoded by WP_088861027.1.
- 8-methyl-trans-dec-2-enoyl-ACP + NADH + H+ => 8-methyl-decanoyl-ACP + NAD in the cytosol. 8-methyl-trans-dec-2-enoyl-ACP:NAD+ oxidoreductase (A-specific) (EC 1.3.1.0), encoded by WP_012697323.1.
- 1,2-Diacyl-sn-glycerol dioctadec-11-enoyl + ATP <=> 1,2-dioctadec-11-enoyl-sn-glycerol 3-phosphate + ADP in the cytosol. diacylglycerol kinase (n-C18:1) (EC 2.7.1.107), encoded by WP_232054633.1.
- CTP + 1,2-dioctadec-11-enoyl-sn-glycerol 3-phosphate => PPi + H+ + CDP-1,2-dioctadec-11-enoylglycerol in the cytosol. CDP-diacylglycerol synthetase (n-C18:1) (EC 2.7.7.41), encoded by WP_088861027.1.
- 1,2-Diacyl-sn-glycerol dihexadecanoyl + ATP => 1,2-dihexadecanoyl-sn-glycerol 3-phosphate + ADP in the cytosol. diacylglycerol kinase (n-C16:0) (EC 2.7.1.107), encoded by WP_232054633.1.
- CTP + 1,2-dihexadecanoyl-sn-glycerol 3-phosphate => PPi + H+ + CDP-1,2-dihexadecanoylglycerol in the cytosol. CDP-diacylglycerol synthetase (n-C16:0) (EC 2.7.7.41), encoded by WP_088861027.1.
- 14-methyl-trans-pentadec-2-enoyl-ACP + NADH + H+ => 14-methyl-pentadecanoyl-ACP + NAD in the cytosol. 14-methyl-trans-pentadec-2-enoyl-ACP:NAD+ oxidoreductase (A-specific) (EC 1.3.1.0), encoded by WP_012697323.1.
- 13-methyl-trans-tetra-dec-2-enoyl-ACP + NADH + H+ => 13-methyl-tetra-decanoyl-ACP + NAD in the cytosol. 13-methyl-trans-tetra-dec-2-enoyl-ACP:NAD+ oxidoreductase (A-specific) (EC 1.3.1.0), encoded by WP_012697323.1.
- Undecaprenyl-diphospho-N-acetylmuramoyl-(N-acetylglucosamine)-L-alanyl-D-glutamyl-L-lysyl-D-alanyl-D-alanine + ATP + NH3 => Undecaprenyl-diphospho-N-acetylmuramoyl-(N-acetylglucosamine)-L-alanyl-D-glutaminyl-L-lysyl-D-alanyl-D-alanine + ADP + Phosphate + H+ in the cytosol. Undecaprenyl-diphospho-N-acetylmuramoyl-(N-acetylglucosamine)- (EC 6.3.1.2), encoded by WP_027823377.1.
- 10-methyl-trans-undec-2-enoyl-ACP + NADH + H+ => 10-methyl-undecanoyl-ACP + NAD in the cytosol. 10-methyl-trans-undec-2-enoyl-ACP:NAD+ oxidoreductase (A-specific) (EC 1.3.1.0), encoded by WP_012697323.1.
- 6-methyl-trans-hept-2-enoyl-ACP + NADH + H+ => 6-methyl-heptanoyl-ACP + NAD in the cytosol. 6-methyl-trans-hept-2-enoyl-ACP:NAD+ oxidoreductase (A-specific) (EC 1.3.1.0), encoded by WP_012697323.1.
- 11-methyl-3-hydroxy-dodecanoyl-ACP <=> 11-methyl-trans-dodec-2-enoyl-ACP + H2O in the cytosol. 11-methyl-3-hydroxy-dodecanoyl-ACP hydro-lyase (EC 4.2.1.0), encoded by WP_012697750.1.
- NADH + H+ + 11-methyl-trans-dodec-2-enoyl-ACP => 11-methyl-dodecanoyl-ACP + NAD in the cytosol. 11-methyl-trans-dodec-2-enoyl-ACP:NAD+ oxidoreductase (A-specific) (EC 1.3.1.0), encoded by WP_012697323.1.
- dATP + H+ + GMP <=> dADP + GDP in the cytosol. guanylate kinase (GMP:dATP), encoded by WP_012695943.1.
- => RNA transcription in the cytosol. RNA transcription, encoded by (WP_088859907.1 or WP_012695736.1) and WP_012698678.1 and WP_051190014.1 and (WP_088860299.1 or WP_012695951.1) and WP_012695768.1 and (WP_088859907.1 or WP_012695736.1) and WP_012697399.1 and WP_088860394.1.
- (R)-3-hydroxy-cis-dodec-5-enoyl-[acyl-carrier protein] <=> trans-3-cis-5-dodecenoyl-[acyl-carrier protein] + H2O in the cytosol. 3-hydroxyacyl-[acyl-carrier-protein] dehydratase (n-C12:1) (EC 4.2.1.61), encoded by WP_012697750.1.
- O2 + 4 H+ + 4 Cytochrome c2+ => 2 H2O + 4 Cytochrome c3+ in the cytosol. Ferrocytochrome-c:oxygen oxidoreductase (EC 1.7.2.1, 1.9.3.1), encoded by WP_088859866.1 or WP_088859863.1 or WP_088859862.1.
- H2O2 + 2 H+ + 2 Cytochrome c2+ <=> 2 H2O + 2 Cytochrome c3+ in the cytosol. Ferrocytochrome-c:hydrogen-peroxide oxidoreductase (EC 1.11.1.5), encoded by WP_088861250.1 or WP_012698111.1.
- 14-methyl-3-hydroxy-hexa-decanoyl-ACP <=> 14-methyl-trans-hexa-dec-2-enoyl-ACP + H2O in the cytosol. 14-methyl-3-hydroxy-hexa-decanoyl-ACP hydro-lyase (EC 4.2.1.0), encoded by WP_012697750.1.
- NADH + H+ + 14-methyl-trans-hexa-dec-2-enoyl-ACP => 14-methyl-hexa-decanoyl-ACP + NAD in the cytosol. 14-methyl-trans-hexa-dec-2-enoyl-ACP:NAD+ oxidoreductase (A-specific) (EC 1.3.1.0), encoded by WP_012697323.1.
- Aminoacetaldehyde + H2O + NAD => NADH + Glycine + 2 H+ in the cytosol. aldehyde dehydrogenase (aminoacetaldehyde, NAD), encoded by WP_088861125.1 or WP_051189867.1.
- Ala-Leu + H2O => L-Alanine + L-Leucine in the cytosol. aminopeptidase (EC 3.4.13.18), encoded by WP_088860777.1 or WP_088860226.1 or WP_088860226.1 or WP_088861234.1 or WP_012697288.1 or WP_232054583.1.
- 15-methyl-3-hydroxy-hexa-decanoyl-ACP <=> H2O + 15-methyl-trans-hexa-dec-2-enoyl-ACP in the cytosol. 15-methyl-3-hydroxy-hexa-decanoyl-ACP hydro-lyase (EC 4.2.1.0), encoded by WP_012697750.1.
- 15-methyl-trans-hexa-dec-2-enoyl-ACP + NADH + H+ => 15-methyl-hexa-decanoyl-ACP + NAD in the cytosol. 15-methyl-trans-hexa-dec-2-enoyl-ACP:NAD+ oxidoreductase (A-specific) (EC 1.3.1.0), encoded by WP_012697323.1.
- fa12 + ATP + CoA => fa12coa + PPi + AMP in the cytosol. FACOAL170(anteiso) (EC 6.2.1.3), encoded by WP_088860967.1 or WP_012696200.1 or WP_088859884.1.
- => Protein biosynthesis in the cytosol. Protein biosynthesis, encoded by WP_027824377.1 or WP_012695735.1 or (WP_012696171.1 and WP_088861241.1 and WP_088860170.1 and WP_088860172.1 and WP_012698145.1 and WP_088860771.1 and WP_012695734.1 and WP_012695745.1 and WP_012698409.1 and WP_012695760.1 and WP_012695758.1 and WP_012697544.1 and WP_012695948.1 and WP_012695755.1 and WP_012698198.1 and WP_088861387.1 and WP_012695765.1 and WP_027824048.1 and WP_088861253.1 and WP_012695749.1 and WP_012696059.1 and WP_012698199.1 and WP_012695746.1 and WP_012695741.1 and WP_088861691.1 and WP_012698221.1 and WP_012695742.1 and WP_088861912.1 and WP_088860090.1 and WP_088860422.1 and WP_012695752.1 and WP_012698508.1 and WP_012698679.1 and WP_012698144.1 and (WP_012697572.1 or WP_088861350.1) and WP_012695744.1 and WP_012698510.1 and WP_012695754.1 and WP_088860093.1 and WP_012695761.1 and WP_012695852.1 and WP_012695743.1 and WP_088859833.1 and WP_012696028.1 and WP_088860812.1 and WP_012695748.1 and WP_088861731.1 and WP_012697968.1 and WP_012695751.1 and WP_012695849.1 and WP_088859906.1 and WP_012695757.1 and WP_012696231.1 and WP_012695756.1 and WP_012698147.1 and WP_012695764.1 and WP_012695739.1 and WP_088861386.1 and WP_012697395.1 and WP_012695759.1 and WP_012695769.1 and WP_012695767.1 and WP_088861944.1 and WP_012696882.1 and WP_012696029.1 and WP_012695738.1 and WP_012698197.1 and WP_012695766.1 and WP_012695747.1 and WP_027824535.1 and WP_012695750.1 and WP_012698408.1 and WP_012695753.1) or WP_269472214.1 or WP_012695800.1.
- ATP + Phosphate <=> ADP + PPi in the cytosol. polyphosphate kinase (EC 2.7.4.1), encoded by WP_088860123.1.
- GDP-L-rhamnose + NADP <=> GDP-4-oxo-L-rhamnose + NADPH + H+ in the cytosol. dTDP-6-deoxy-L-mannose:NADP+ 4-oxidoreductase (EC 1.1.1.133), encoded by WP_232054664.1.
- H2O + NAD + Glyoxalate <=> Oxalate + NADH + 2 H+ in the cytosol. aldehyde dehydrogenase (glyoxylate, NAD), encoded by WP_088861125.1 or WP_051189867.1.
- 1,2-Diisohexadecanoyl-sn-glycerol + ATP => ADP + 1,2-diisohexadecanoyl-sn-glycerol 3-phosphate in the cytosol. isohexadecanoyl-Diacylglycerol kinase (EC 2.7.1.107), encoded by WP_232054633.1.
- 1,2-diisohexadecanoyl-sn-glycerol 3-phosphate + CTP => PPi + H+ + CDP-1,2-diisohexadecanoylglycerol in the cytosol. isohexadecanoyl-phosphatidate cytidylyltransferase (EC 2.7.7.41), encoded by WP_088861027.1.
- 1,2-Diacyl-sn-glycerol dioctadecanoyl + ATP => ADP + 1,2-dioctadecanoyl-sn-glycerol 3-phosphate in the cytosol. diacylglycerol kinase (n-C18:0) (EC 2.7.1.107), encoded by WP_232054633.1.
- 1,2-dioctadecanoyl-sn-glycerol 3-phosphate + H2O <=> ocdca + 2-octadecanoyl-sn-glycerol 3-phosphate + H+ in the cytosol. Phospholipase A1 (phosphatidate, n-C18:0) (periplasm) (EC 3.1.1.32), encoded by WP_161493473.1.
- CTP + 1,2-dioctadecanoyl-sn-glycerol 3-phosphate => CDP-1,2-dioctadecanoylglycerol + PPi + H+ in the cytosol. CDP-diacylglycerol synthetase (n-C18:0) (EC 2.7.7.41), encoded by WP_088861027.1.
- ATP + CoA + hexadecenoate => Hexadecenoyl-CoA + PPi + AMP in the cytosol. fatty-acid--CoA ligase (hexadecenoate), peroxisomal, encoded by WP_088860967.1 or WP_012696200.1 or WP_088859884.1.
- H2O + 1,3-Bisphospho-D-glycerate => Phosphate + H+ + 3-Phosphoglycerate in the cytosol. 3-Phospho-D-glyceroyl phosphate phosphohydrolase (EC 3.6.1.7), encoded by WP_088860223.1 or WP_012697657.1.
- Octadecenoyl-ACP + 1-octadec-11-enoyl-sn-glycerol 3-phosphate + H+ => ACP + 1,2-dioctadec-11-enoyl-sn-glycerol 3-phosphate in the cytosol. 1-octadec-7-enoyl-sn-glycerol 3-phosphate O-acyltransferase (n-C18:1) (EC 2.3.1.51), encoded by WP_088859930.1 or WP_088861885.1.
- 1,2-Diisoheptadecanoyl-sn-glycerol + ATP <=> 1,2-diisoheptadecanoyl-sn-glycerol 3-phosphate + ADP in the cytosol. isoheptadecanoyl-Diacylglycerol kinase (EC 2.7.1.107), encoded by WP_232054633.1.
- CTP + 1,2-diisoheptadecanoyl-sn-glycerol 3-phosphate => PPi + H+ + CDP-1,2-diisoheptadecanoylglycerol in the cytosol. isoheptadecanoyl-phosphatidate cytidylyltransferase (EC 2.7.7.41), encoded by WP_088861027.1.
- R-3-Hydroxyoctadecanoyl-acyl-carrierprotein- <=> trans-octadec-2-enoyl-[acyl-carrier protein] + H2O in the cytosol. 3-hydroxyacyl-[acyl-carrier-protein] dehydratase (n-C18:0) (EC 4.2.1.61), encoded by WP_012697750.1.
- NADH + H+ + trans-octadec-2-enoyl-[acyl-carrier protein] <=> Octadecanoyl-ACP + NAD in the cytosol. enoyl-[acyl-carrier-protein] reductase (NADH) (n-C18:0) (EC 1.3.1.9), encoded by WP_012697323.1.
- 10-methyl-3-hydroxy-dodecanoyl-ACP <=> 10-methyl-trans-dodec-2-enoyl-ACP + H2O in the cytosol. 10-methyl-3-hydroxy-dodecanoyl-ACP hydro-lyase (EC 4.2.1.0), encoded by WP_012697750.1.
- NADH + H+ + 10-methyl-trans-dodec-2-enoyl-ACP => 10-methyl-dodecanoyl-ACP + NAD in the cytosol. 10-methyl-trans-dodec-2-enoyl-ACP:NAD+ oxidoreductase (A-specific) (EC 1.3.1.0), encoded by WP_012697323.1.
- hexadecanoyl-acp + Malonyl-acyl-carrierprotein- => CO2 + ACP + 3-Oxooctodecanoyl-ACP in the cytosol. 3-Oxooctodecanoyl-ACP:malonyl-[acyl-carrier-protein] C-acyltransferase (decarboxylating) (EC 2.3.1.0), encoded by WP_027823510.1.
- 3-Oxooctodecanoyl-ACP + NADPH + H+ <=> 3-Hydroxyoctodecanoyl-ACP + NADP in the cytosol. 3-Hydroxyoctodecanoyl-ACP:NADP+ oxidoreductase (EC 1.1.1.0), encoded by WP_088860068.1.
- 3-Hydroxyoctodecanoyl-ACP <=> trans-Octodec-2-enoyl-ACP + H2O in the cytosol. trans-Octodec-2-enoyl-ACP hydro-lyase (EC 4.2.1.0), encoded by WP_012697750.1.
- 1,2-Dianteisopentadecanoyl-sn-glycerol + ATP <=> ADP + 1,2-dianteisopentadecanoyl-sn-glycerol 3-phosphate in the cytosol. anteisopentadecanoyl-Diacylglycerol kinase (EC 2.7.1.107), encoded by WP_232054633.1.
- 1,2-dianteisopentadecanoyl-sn-glycerol 3-phosphate + CTP => PPi + H+ + CDP-1,2-dianteisopentadecanoylglycerol in the cytosol. anteisopentadecanoyl-phosphatidate cytidylyltransferase (EC 2.7.7.41), encoded by WP_088861027.1.
- D-mannose-6-phosphate <=> D-fructose-6-phosphate in the cytosol. D-mannose-6-phosphate aldose-ketose-isomerase (EC 5.3.1.8), encoded by WP_088860502.1.
- D-glucose-6-phosphate <=> D-fructose-6-phosphate in the cytosol. D-glucose-6-phosphate aldose-ketose-isomerase (EC 5.3.1.9), encoded by WP_088861180.1.
- fa1 + ATP + CoA => fa1coa + PPi + AMP in the cytosol. FACOAL140(ISO) (EC 6.2.1.3), encoded by WP_088860967.1 or WP_012696200.1 or WP_088859884.1.
- two disacharide linked murein units, tripeptide crosslinked tetrapeptide (A2pm->D-ala) (middle of chain) + H2O <=> two linked disacharide tetrapeptide and tripeptide murein units (uncrosslinked, middle of chain) in the cytosol. murein D,D-endopeptidase (murein3px4p) (periplasm), encoded by WP_027824187.1.
- 9-methyl-trans-dec-2-enoyl-ACP + NADH + H+ => 9-methyl-decanoyl-ACP + NAD in the cytosol. 9-methyl-trans-dec-2-enoyl-ACP:NAD+ oxidoreductase (A-specific) (EC 1.3.1.0), encoded by WP_012697323.1.
- Isopentenyldiphosphate + pendp => PPi + H+ + all-trans-Hexaprenyl diphosphate in the cytosol. PPTT (EC 2.5.1.-, 2.5.1.33), encoded by WP_051189842.1 or WP_034984899.1.
- Isopentenyldiphosphate + all-trans-Hexaprenyl diphosphate => all-trans-Heptaprenyl diphosphate + PPi + H+ in the cytosol. trans-hexaprenyltranstransferase (EC 2.5.1.-, 2.5.1.30), encoded by WP_051189842.1 or WP_034984899.1.
- 4-methyl-trans-pent-2-enoyl-ACP + NADH + H+ => 4-methyl-pentanoyl-ACP + NAD in the cytosol. 4-methyl-trans-pent-2-enoyl-ACP:NAD+ oxidoreductase (A-specific) (EC 1.3.1.0), encoded by WP_012697323.1.
- 12-methyl-trans-tridec-2-enoyl-ACP + NADH + H+ => 12-methyl-tridecanoyl-ACP + NAD in the cytosol. 12-methyl-trans-tridec-2-enoyl-ACP:NAD+ oxidoreductase (A-specific) (EC 1.3.1.0), encoded by WP_012697323.1.
- H2O + Glycerone-phosphate => Phosphate + Glycerone in the cytosol. Glycerone phosphate phosphohydrolase (alkaline optimum) (EC 3.1.3.1, 3.1.3.2), encoded by WP_088861379.1 or WP_088860949.1.
- 4a-Hydroxytetrahydrobiopterin <=> H2O + Dihydrobiopterin in the cytosol. 4a-hydroxytetrahydrobiopterin hydro-lyase (EC 4.2.1.96), encoded by WP_088860756.1.
- fa11 + ATP + CoA => fa11coa + PPi + AMP in the cytosol. FACOAL170(ISO) (EC 6.2.1.3), encoded by WP_088860967.1 or WP_012696200.1 or WP_088859884.1.
- 4-methyl-3-hydroxy-hexanoyl-ACP <=> 4-methyl-trans-hex-2-enoyl-ACP + H2O in the cytosol. 4-methyl-3-hydroxy-hexanoyl-ACP hydro-lyase (EC 4.2.1.0), encoded by WP_012697750.1.
- NADH + H+ + 4-methyl-trans-hex-2-enoyl-ACP => 4-methyl-hexanoyl-ACP + NAD in the cytosol. 4-methyl-trans-hex-2-enoyl-ACP:NAD+ oxidoreductase (A-specific) (EC 1.3.1.0), encoded by WP_012697323.1.
- fa3 + ATP + CoA => fa3coa + PPi + AMP in the cytosol. FACOAL150(ISO) (EC 6.2.1.3), encoded by WP_088860967.1 or WP_012696200.1 or WP_088859884.1.
- NAD + 3-Hydroxyisobutyrate <=> NADH + H+ + 3-Oxo-2-methylpropanoate in the cytosol. 3-Hydroxy-2-methylpropanoate:NAD+ oxidoreductase (EC 1.1.1.31), encoded by WP_088859891.1.
- 3-Oxo-2-methylpropanoate + NAD + CoA <=> Propionyl-CoA + NADH + CO2 in the cytosol. 2-Methyl-3-oxopropanoate:NAD+ oxidoreductase (CoA-propanoylating) (EC 1.2.1.27), encoded by WP_088859887.1.
- NAD + Dihydrolipoamide <=> NADH + H+ + Lipoamide in the cytosol. Dihydrolipoamide:NAD+ oxidoreductase (EC 1.8.1.4), encoded by WP_088859842.1 or WP_088861239.1 or WP_088861940.1.
- three disacharide linked murein units (tetrapeptide crosslinked tetrapeptide (A2pm->D-ala) & tetrapeptide corsslinked tetrapeptide (A2pm->D-ala)) (middle of chain) + H2O <=> three disacharide linked murein units (tetrapeptide crosslinked tetrapeptide (A2pm->D-ala), one uncrosslinked tetrapaptide) (middle of chain) in the cytosol. murein D,D-endopeptidase (murein4px4px4p) (periplasm), encoded by WP_088861558.1 or WP_012696458.1.
- two disacharide linked murein units, pentapeptide crosslinked tetrapeptide (A2pm->D-ala) (middle of chain) + H2O <=> two linked disacharide pentapeptide and tetrapeptide murein units (uncrosslinked, middle of chain) in the cytosol. murein D,D-endopeptidase (murein5px4p) (periplasm), encoded by WP_027824187.1.
- two linked disacharide pentapeptide and tetrapeptide murein units (uncrosslinked, middle of chain) + H2O <=> D-Alanine + two linked disacharide tetrapeptide murein units (uncrosslinked, middle of chain) in the cytosol. murein D,D-carboxypeptidase (murein5p4p) (periplasm) (EC 3.4.16.4), encoded by WP_088861558.1 or WP_012696458.1.
- H2O + two disacharide linked murein units, pentapeptide crosslinked tetrapeptide (A2pm->D-ala) (middle of chain) <=> D-Alanine + two disacharide linked murein units, tetrapeptide corsslinked tetrapeptide (A2pm->D-ala) (middle of chain) in the cytosol. murein D,D-carboxypeptidase (murein5px4p) (periplasm) (EC 3.4.16.4), encoded by WP_088861558.1 or WP_012696458.1.
- two disacharide linked murein units, tetrapeptide corsslinked tetrapeptide (A2pm->D-ala) (middle of chain) + H2O <=> two linked disacharide tetrapeptide murein units (uncrosslinked, middle of chain) in the cytosol. murein D,D-endopeptidase (murein4px4p) (periplasm), encoded by WP_027824187.1 or WP_088861558.1 or WP_012696458.1.
- 1,2-Diacyl-sn-glycerol didodecanoyl + ATP => ADP + 1,2-didodecanoyl-sn-glycerol 3-phosphate in the cytosol. diacylglycerol kinase (n-C12:0) (EC 2.7.1.107), encoded by WP_232054633.1.
- 1,2-didodecanoyl-sn-glycerol 3-phosphate + CTP => CDP-1,2-didodecanoylglycerol + PPi + H+ in the cytosol. CDP-diacylglycerol synthetase (n-C12:0) (EC 2.7.7.41), encoded by WP_088861027.1.
- GppppG + H2O <=> 2 GDP in the cytosol. Gp4G hydrolase, encoded by WP_088859931.1.
- 8-methyl-trans-non-2-enoyl-ACP + NADH + H+ => 8-methyl-nonanoyl-ACP + NAD in the cytosol. 8-methyl-trans-non-2-enoyl-ACP:NAD+ oxidoreductase (A-specific) (EC 1.3.1.0), encoded by WP_012697323.1.
- ATP + NH3 + Undecaprenyl-diphospho-N-acetylmuramoyl--N-acetylglucosamine-L-ala-D-glu-meso-2-6-diaminopimeloyl-D-ala-D-ala => Undecaprenyl-diphospho-N-acetylmuramoyl-(N-acetylglucosamine)-L-alanyl-D-glutaminyl-meso-2,6-diaminopimeloyl-D-alanyl-D-alanine + ADP + Phosphate + H+ in the cytosol. Undecaprenyl-diphospho-N-acetylmuramoyl-(N-acetylglucosamine)- (EC 6.3.1.2), encoded by WP_027823377.1.
- N2 + H2O + NAD => NADH + H+ + Nitrous oxide in the cytosol. Nitrogen:(NAD) oxidoreductase (N2O-forming) (EC 1.7.99.6), encoded by WP_088860682.1.
- (R)-3-hydroxy-cis-myristol-7-eoyl-[acyl-carrier protein] <=> trans-3-cis-7-myristoleoyl-[acyl-carrier protein] + H2O in the cytosol. 3-hydroxyacyl-[acyl-carrier-protein] dehydratase (n-C14:1) (EC 4.2.1.61), encoded by WP_012697750.1.
- Protein dithiol + NADP <=> Protein disulfide + NADPH + H+ in the cytosol. protein-dithiol:NADP+ oxidoreductase (EC 1.8.1.8), encoded by WP_232054668.1.
- H2O + NAD + AIR <=> NADH + 2 Formate + 4 H+ + 4-Amino-5-phosphomethyl-2-methylpyrimidine in the cytosol. 4-amino-2-methyl-5-phosphomethylpyrimidine synthetase, encoded by WP_088861345.1.
- 1,2-Diisotetradecanoyl-sn-glycerol + ATP <=> ADP + 1,2-diisotetradecanoyl-sn-glycerol 3-phosphate in the cytosol. isotetradecanoyl-Diacylglycerol kinase (EC 2.7.1.107), encoded by WP_232054633.1.
- 1,2-diisotetradecanoyl-sn-glycerol 3-phosphate + CTP => PPi + H+ + CDP-1,2-diisotetradecanoylglycerol in the cytosol. isotetradecanoyl-phosphatidate cytidylyltransferase (EC 2.7.7.41), encoded by WP_088861027.1.
- ATP + PPi + H+ <=> ADP + Triphosphate in the cytosol. polyphosphate kinase (EC 2.7.4.1), encoded by WP_088860123.1.
- AMP + Triphosphate <=> ADP + PPi in the cytosol. adenylate kinase (Inorganic triphosphate), encoded by WP_088860485.1.
- Reduced-Flavoproteins + 2 Cbi(II) + 2 ATP <=> Oxidized-Flavoproteins + 3 H+ + 2 Triphosphate + 2 Adenosyl cobinamide in the cytosol. rxn42230_c0 (EC 2.5.1.17), encoded by WP_088860779.1 or WP_088860779.1.
- octadecenoate + ATP + CoA => Octadecenoyl-CoA + PPi + AMP in the cytosol. fatty-acid--CoA ligase (octadecenoate), encoded by WP_088860967.1 or WP_012696200.1 or WP_088859884.1.
- 1,2-Diacyl-sn-glycerol ditetradecanoyl + ATP => ADP + 1,2-ditetradecanoyl-sn-glycerol 3-phosphate in the cytosol. diacylglycerol kinase (n-C14:0) (EC 2.7.1.107), encoded by WP_232054633.1.
- 2-Oxobutyrate + 2-Hydroxyethyl-ThPP <=> TPP + 2-Aceto-2-hydroxybutanoate in the cytosol. (S)-2-Aceto-2-hydroxybutanoate pyruvate-lyase (carboxylating) (EC 2.2.1.6), encoded by WP_012695648.1 and WP_088859856.1.
- NAD + 4-(Phosphonooxy)-threonine => NADH + CO2 + 3-Amino-2-oxopropyl phosphate in the cytosol. 4-(phosphonooxy)threonine:NAD oxidoreductase (EC 1.1.1.262), encoded by WP_088861674.1.
- 1,2-Diacyl-sn-glycerol dihexadec-9-enoyl + ATP => ADP + 1,2-dihexadec-9-enoyl-sn-glycerol 3-phosphate in the cytosol. diacylglycerol kinase (n-C16:1) (EC 2.7.1.107), encoded by WP_232054633.1.
- 1,2-dihexadec-9-enoyl-sn-glycerol 3-phosphate + CTP => PPi + H+ + CDP-1,2-dihexadec-9-enoylglycerol in the cytosol. CDP-diacylglycerol synthetase (n-C16:1) (EC 2.7.7.41), encoded by WP_088861027.1.
- 5-Hydroxyisourate + H2O => CO2 + H+ + (R)-Allantoin in the cytosol. rxn04132, no gene assigned.
- H2O + 5-Hydroxyisourate => Allantoin + CO2 + H+ in the cytosol. rxn04133, no gene assigned.
- NH3 + Glyoxalate => H2O + Iminoglycine in the cytosol. RXN-13329, no gene assigned.
- Succinylbenzoyl-CoA => CoA + 1-4-Dihydroxy-2-naphthoate in the cytosol. O-Succinylbenzoyl-CoA 1,4-dihydroxy-2-naphthoate-lyase (EC 4.1.3.36), no gene assigned.
- ATP + heptosyl-heptosyl-kdo2-lipidA => phospho-heptosyl-heptosyl-kdo2-lipidA + ADP + 4 H+ in the cytosol. LPS heptose kinase I (LPS core synthesis), no gene assigned.
- ADP-L-glycero-D-manno-heptose + phospho-heptosyl-heptosyl-kdo2-lipidA => ADP + heptosyl-phospho-heptosyl-heptosyl-kdo2-lipidA in the cytosol. heptosyltransferase III (LPS core synthesis), no gene assigned.
- heptosyl-phospho-heptosyl-heptosyl-kdo2-lipidA + ATP => phospho-heptosyl-phospho-heptosyl-heptosyl-kdo2-lipidA + ADP + H+ in the cytosol. LPS heptose kinase II (LPS core synthesis), no gene assigned.
- CMP-KDO + phospho-heptosyl-phospho-heptosyl-heptosyl-kdo2-lipidA => CMP + H+ + kdo-phospho-heptosyl-phospho-heptosyl-heptosyl-kdo2-lipidA in the cytosol. 3-deoxy-D-manno-octulosonic acid transferase III (LPS core biosynthesis), no gene assigned.
- kdo-phospho-heptosyl-phospho-heptosyl-heptosyl-kdo2-lipidA + 4 H+ + dTDP-rhamnose => inner core oligosaccharide lipid A + dTDP in the cytosol. rhamnosyltransferase I (LPS core biosynthesis), no gene assigned.
- UDP-glucose + inner core oligosaccharide lipid A => UDP + 4 H+ + glucosyl-inner core oligosaccharide lipid A in the cytosol. glucosyltransferase I (LPS core synthesis), no gene assigned.
- glucosyl-inner core oligosaccharide lipid A + UDP-glucose => galactosyl-glucosyl-inner core oligosaccharide lipid A + UDP in the cytosol. galactosyltransferase I (LPS core synthesis), no gene assigned.
- UDP-glucose + galactosyl-glucosyl-inner core oligosaccharide lipid A => UDP + glucosyl-galactosyl-glucosyl-inner core oligosaccharide lipid A in the cytosol. glucosyltransferase II (LPS core synthesis), no gene assigned.
- glucosyl-galactosyl-glucosyl-inner core oligosaccharide lipid A + UDP-glucose => UDP + glucosyl-glucosyl-galactosyl-glucosyl-inner core oligosaccharide lipid A in the cytosol. glucosyltransferase III (LPS core synthesis), no gene assigned.
- glucosyl-glucosyl-galactosyl-glucosyl-inner core oligosaccharide lipid A + ADP-L-glycero-D-manno-heptose => ADP + core oligosaccharide lipid A in the cytosol. heptosyltransferase IV (LPS core synthesis), no gene assigned.
- Phosphate + Glycogen => Glucose-1-phosphate + glycogen(n-1) in the cytosol. 1,4-alpha-glucan-branching enzyme, no gene assigned.
- 5-Amino-6--5-phosphoribitylaminouracil + 4--1-D-Ribitylamino-5-aminouracil => Phosphate + 2 6-7-Dimethyl-8--1-D-ribityllumazine in the cytosol. riboflavin synthase alpha chain, no gene assigned.
- NADPH + H+ + 3-oxotetradecanoyl-acp => 3-hydroxytetradecanoyl-acp + NADP in the cytosol. 3-oxoacyl-[acyl-carrier-protein] reductase, no gene assigned.
- 3-hydroxytetradecanoyl-acp => H2O + (2E)-Tetradecenoyl-[acp] in the cytosol. 3-hydroxyacyl-[acyl-carrier-protein] dehydrase, no gene assigned.
- NADPH + H+ + 3-oxododecanoyl-acp => NADP + 3-hydroxydodecanoyl-acp in the cytosol. 3-oxoacyl-[acyl-carrier-protein] reductase, no gene assigned.
- 3-hydroxydodecanoyl-acp => H2O + (2E)-Dodecenoyl-[acp] in the cytosol. 3-hydroxyacyl-[acyl-carrier-protein] dehydrase, no gene assigned.
- NADPH + H+ + 3-oxodecanoyl-acp => NADP + 3-hydroxydecanoyl-acp in the cytosol. 3-oxoacyl-[acyl-carrier-protein] reductase, no gene assigned.
- 3-hydroxydecanoyl-acp => H2O + (2E)-Decenoyl-[acp] in the cytosol. 3-hydroxyacyl-[acyl-carrier-protein] dehydrase, no gene assigned.
- H2O + (2R)-2-azaniumyl-4-{[(2R)-2-azaniumyl-2-carboxylatoethyl]sulfanyl}butanoate => L-Cysteine + L-Homoserine in the cytosol. CYSTATHIONASE-RXN, no gene assigned.
- NAD + Glycolaldehyde => NADH + Glycolate in the cytosol. GLYCOLALD-DEHYDROG-RXN, no gene assigned.
- H2CO3 + Holo-[carboxylase] + ATP => Carboxybiotin-carboxyl-carrier protein + ADP + Phosphate + H+ in the cytosol. biotin-carboxyl-carrier-protein:carbon-dioxide ligase (ADP-forming) (EC 6.3.4.14), encoded by WP_012696084.1 and WP_012698692.1 and WP_012696085.1.
- Acetyl-CoA + Carboxybiotin-carboxyl-carrier protein => Malonyl-CoA + Holo-[carboxylase] in the cytosol. Acetyl-CoA:carbon-dioxide ligase (ADP-forming) (EC 6.4.1.2), encoded by WP_012696340.1 and WP_012696730.1.
- Reducedferredoxin + NADP + H+ <=> Oxidizedferredoxin + NADPH in the cytosol. Ferredoxin:NADP+ oxidoreductase (EC 1.18.1.2), encoded by WP_172623012.1.
- NADPH + 2 Oxidizedferredoxin => NADP + H+ + 2 Reducedferredoxin in the cytosol. Ferredoxin:NADP+ oxidoreductase (EC 1.18.1.2), encoded by WP_172623012.1.